agita_genomic (mishakula-group/Dechloromonas_agitata_GSM): protocatechuate degradation I (meta-cleavage pathway)
Organism: an organism or community that the file does not name
5 reactions and 6 genes.

1. 4-hydroxy-4-methyl-2-oxoglutarate pyruvate-lyase (pyruvate-forming) (rxn00004_c0), EC 4.1.3.17
   Parapyruvate <-> 2 Pyruvate-c0  (cytosol)
   Genes: NZ_KI912532_1_3464322_3464807
   KEGG R00008; MetaNetX MNXR106336

2. 4-carboxy-4-hydroxy-2-oxoadipate oxaloacetate-lyase (pyruvate-forming) (rxn00255_c0), EC 4.1.3.17
   4-Carboxy-4-hydroxy-2-oxoadipate <-> Pyruvate-c0 + Oxaloacetate-c0  (cytosol)
   Genes: NZ_KI912532_1_3464322_3464807
   KEGG R00350; MetaNetX MNXR106486

3. oxaloacetate carboxy-lyase (pyruvate-forming) (OAADC), EC 1.1.1.40
   H+-c0 + Oxaloacetate-c0 -> CO2-c0 + Pyruvate-c0  (cytosol)
   Genes: NZ_KI912532_1_1171643_1172845 or NZ_KI912532_1_247539_246334 or NZ_KI912532_1_3464322_3464810
   KEGG R00217; MetaNetX MNXR102097

4. 4-oxalcitromalate aldolase (rxn12707_c0), EC 4.1.3.17
   4-oxalcitromalate-c0 <-> Pyruvate-c0 + Oxaloacetate-c0  (cytosol)
   Genes: NZ_KI912532_1_3464322_3464807

5. 5-carboxymethyl-2-hydroxymuconic-semialdehyde:NAD+ oxidoreductase (4C2HM6SADH), EC 1.2.1.60
   H2O-c0 + NAD-c0 + 5-Carboxymethyl-2-hydroxymuconic semialdehyde-c0 <-> 2 H+-c0 + NADH-c0 + 5-Carboxymethyl-2-hydroxymuconate-c0  (cytosol)
   Genes: NZ_KI912532_1_1338042_1336603 or NZ_KI912532_1_1972421_1970919
   KEGG R04418; MetaNetX MNXR94997